Pathway: Inositol phosphate metabolism - Ligilactobacillus salivarius JCM1046
KEGG pathway lsj00562
Organism: Ligilactobacillus salivarius JCM1046 (Prokaryotes > Bacteria > Bacilli > Ligilactobacillus)
Genes are placed on KEGG's reference pathway by orthology. The organism may not use every step.
Class: Metabolism > Carbohydrate metabolism

Reactions
- 1D-myo-Inositol 3-phosphate => myo-Inositol. 1D-myo-Inositol 3-phosphate + H2O <=> myo-Inositol + Orthophosphate (R01187, EC 3.1.3.25). Catalysed by myo-inositol-1(or 4)-monophosphatase: LSJ_0702.
- Inositol 1-phosphate => myo-Inositol. Inositol 1-phosphate + H2O <=> myo-Inositol + Orthophosphate (R01185, EC 3.1.3.25). Catalysed by myo-inositol-1(or 4)-monophosphatase: LSJ_0702.
- Glycerone phosphate => D-Glyceraldehyde 3-phosphate. D-Glyceraldehyde 3-phosphate <=> Glycerone phosphate (R01015, EC 5.3.1.1). Catalysed by triosephosphate isomerase (TIM): tpiA (LSJ_1157c).
- myo-Inositol 4-phosphate => myo-Inositol. myo-Inositol 4-phosphate + H2O <=> myo-Inositol + Orthophosphate (R01186, EC 3.1.3.25). Catalysed by myo-inositol-1(or 4)-monophosphatase: LSJ_0702.
